L-arginine biosynthesis I (via L-ornithine) in an organism or community that the file does not name
Subsystem of output_orthofinder_from_HS (PaulineGHG/aucomana), a genome-scale metabolic model of an organism or community that the file does not name. It holds 4 reactions and 6 genes.

1. carbamoyl-phosphate synthase (CARBPSYN-RXN)
   2 ATP + hydrogencarbonate + L-glutamine + H2O → L-glutamate + carbamoyl phosphate + 2 ADP + phosphate + 2 H+  (cytosol)
   Genes: (EC042_0034) or (EC042_0035)

2. ornithine carbamoyltransferase (ORNCARBAMTRANSFER-RXN)
   L-ornithine + carbamoyl phosphate ⇌ H+ + L-citrulline + phosphate  (cytosol)
   Genes: EC042_4729

3. argininosuccinate synthase (ARGSUCCINSYN-RXN)
   L-aspartate + ATP + L-citrulline → H+ + L-arginino-succinate + diphosphate + AMP  (cytosol)
   Genes: EC042_3463

4. argininosuccinate lyase (ARGSUCCINLYA-RXN)
   L-arginino-succinate ⇌ fumarate + L-arginine  (cytosol)
   Genes: (EC042_4393) or (EC042_4335)

Genes: EC042_4393, EC042_4335, EC042_3463, EC042_0034, EC042_0035, EC042_4729